One subsystem of Results_151012_ethanol_0.25_iMM904_NADcorrected_1127_FTHFLm (tlawrence3/Tasmanian-Devil), a genome-scale metabolic model of Saccharomyces cerevisiae S288C: 4 reactions and 2 genes.
The model file names no subsystems; reactions are grouped by the subsystem or pathway that their identifiers have in BiGG, VMH, KEGG or MetaCyc, so a group may be only a fragment of its pathway.

1. 5 Aminolevulinate mitochondrial transport
   5 Amino 4 oxopentanoate [cytosol] <-> 5 Amino 4 oxopentanoate [mitochondrion]

2. Protoporphyrinogen IX mitochondrial transport
   Protoporphyrinogen_IX [cytosol] <-> Protoporphyrinogen_IX [mitochondrion]

3. Protoporphyrinogen oxidase  mitochondrial, EC 1.3.3.4
   3 O2 + 2 Protoporphyrinogen_IX -> 6 H2O + 2 Protoporphyrin  (mitochondrion)
   Genes: HEM14

4. Ferrochelatase  mitochondrial, EC 4.99.1.1
   Fe2 + Protoporphyrin -> 2 H + Protoheme  (mitochondrion)
   Genes: HEM15

Subsystem: Heme Biosynthesis